One subsystem of Path2Models BMID000000141938, a genome-scale metabolic model of Parvibaculum lavamentivorans (strain DS-1 / DSM 13023 / NCIMB 13966): 31 reactions and 42 genes.
The model assigns no subsystems; reactions are grouped by the KEGG pathway of their KEGG reaction, so a group may be only a fragment of its pathway. Arrows are two-way because the pipeline did not curate directions.

reaction | equation | compartment | EC | gene rule | PMID
L-serine hydro-lyase [adding 1-C-(indol-3-yl)glycerol 3-phosphate; L-tryptophan and glyceraldehyde-3-phosphate-forming] | H2O + D-glyceraldehyde 3-phosphate + L-tryptophan zwitterion <=> L-serine + (1S,2R)-1-C-(indol-3-yl)glycerol 3-phosphate(2-) | intracellular | 4.2.1.20 | Plav_0142 or Plav_0143 or MetaCyc_GHQA_144_MONOMER or MetaCyc_GHQA_143_MONOMER | -
(1S,2R)-1-C-(indol-3-yl)glycerol 3-phosphate D-glyceraldehyde-3-phosphate-lyase | indole + D-glyceraldehyde 3-phosphate <=> (1S,2R)-1-C-(indol-3-yl)glycerol 3-phosphate(2-) | intracellular | 4.1.2.8, 4.2.1.20 | Plav_0142 or MetaCyc_GHQA_144_MONOMER or MetaCyc_GHQA_143_MONOMER | -
1-(2-Carboxyphenylamino)-1-deoxy-D-ribulose-5-phosphate carboxy-lyase(cyclizing) | H(+) + 1-(2-carboxylatophenylamino)-1-deoxy-D-ribulose 5-phosphate(3-) <=> CO(2) + H2O + (1S,2R)-1-C-(indol-3-yl)glycerol 3-phosphate(2-) | intracellular | 4.1.1.48 | Plav_3173 or MetaCyc_GHQA_3217_MONOMER | -
prephenate hydro-lyase (decarboxylating; phenylpyruvate-forming) | H(+) + prephenate <=> CO(2) + H2O + keto-phenylpyruvate | intracellular | 1.3.1.12, 4.2.1.51, 4.2.1.91 | Plav_0286 or Plav_0252 or MetaCyc_GHQA_256_MONOMER or MetaCyc_GHQA_291_MONOMER | -
L-arogenate hydro-lyase (decarboxylating; L-phenylalanine-forming) | H(+) + L-arogenate(1-) <=> CO(2) + H2O + L-phenylalanine | intracellular | 4.2.1.51, 4.2.1.91 | Plav_0286 or Plav_0252 | -
Prephenate:NAD+ oxidoreductase(decarboxylating) | prephenate + NAD(+) <=> NADH(2-) + CO(2) + 3-(4-hydroxyphenyl)pyruvate | intracellular | 1.3.1.12, 1.3.1.43, 1.3.1.52 | Plav_1584 or MetaCyc_GHQA_1602_MONOMER | -
L-tyrosine:2-oxoglutarate aminotransferase | 2-oxoglutarate + L-tyrosine zwitterion <=> 3-(4-hydroxyphenyl)pyruvate + L-glutamate | intracellular | 2.6.1.1, 2.6.1.5, 2.6.1.57, 2.6.1.9 | Plav_2300 or Plav_1583 | -
Prephenate:NADP+ oxidoreductase(decarboxylating) | CO(2) + 3-(4-hydroxyphenyl)pyruvate + NADPH <=> NADP(+) + prephenate | intracellular | 1.3.1.13, 1.3.1.43 | Plav_1584 | -
Shikimate:NADP+ 3-oxidoreductase | H(+) + NADPH + 3-Dehydroshikimate <=> NADP(+) + shikimate | intracellular | 1.1.1.25, 1.1.1.282 | Plav_1254 or MetaCyc_GHQA_1268_MONOMER | -
L-arogenate:NADP+ oxidoreductase | CO(2) + NADPH + L-tyrosine zwitterion <=> NADP(+) + L-arogenate(1-) | intracellular | 1.3.1.43, 1.3.1.78, 1.3.1.79 | Plav_1584 | -
L-arogenate:NAD+ oxidoreductase | NADH(2-) + CO(2) + L-tyrosine zwitterion <=> L-arogenate(1-) + NAD(+) | intracellular | 1.3.1.43, 1.3.1.79 | Plav_1584 | -
L-phenylalanine:NAD+ oxidoreductase (deaminating) | H2O + NAD(+) + L-phenylalanine <=> H(+) + NADH(2-) + NH4(+) + keto-phenylpyruvate | intracellular | 1.4.1.20, 1.4.1.9 | Plav_1583 or Plav_2300 | -
shikimate:NAD+ 3-oxidoreductase | H(+) + NADH(2-) + 3-Dehydroshikimate <=> shikimate + NAD(+) | intracellular | 1.1.1.-, 1.1.1.25, 1.1.1.282 | Plav_1254 | -
ATP:shikimate 3-phosphotransferase | H(+) + 3-phosphoshikimate + ADP <=> ATP + shikimate | intracellular | 2.7.1.71 | Plav_1718 or MetaCyc_GHQA_1738_MONOMER | -
Shikimate:pyrroloquinoline-quinone 3-oxidoreductase | 3-Dehydroshikimate + pyrroloquinoline quinol(3-) <=> pyrroloquinoline quinone + shikimate | intracellular | 1.1.5.8, 1.1.99.25 | Plav_1254 | -
chorismate pyruvate-lyase (amino-accepting; anthranilate-forming) | H(+) + anthranilate + H2O + pyruvate <=> NH4(+) + chorismate(2-) | intracellular | 4.1.3.27 | Plav_3169 or Plav_3171 | -
5-O-(1-Carboxyvinyl)-3-phosphoshikimate phosphate-lyase (chorismate-forming) | chorismate(2-) + phosphate <=> 5-O-(1-carboxylatovinyl)-3-phosphonatoshikimate | intracellular | 4.2.3.5 | Plav_0785 or MetaCyc_GHQA_795_MONOMER | -
Phosphoenolpyruvate:3-phosphoshikimate 5-O-(1-carboxyvinyl)-transferase | 3-phosphoshikimate + phosphoenolpyruvate <=> 5-O-(1-carboxylatovinyl)-3-phosphonatoshikimate + phosphate | intracellular | 2.5.1.19 | Plav_0151 or MetaCyc_GHQA_152_MONOMER | -
Chorismate pyruvate-lyase (amino-accepting) | H(+) + anthranilate + pyruvate + L-glutamate <=> chorismate(2-) + L-glutamine zwitterion | intracellular | 4.1.3.27 | Plav_3169 or Plav_3171 or MetaCyc_GHQA_1581_MONOMER or MetaCyc_GHQA_3215_MONOMER or MetaCyc_GHQA_1582_MONOMER or MetaCyc_GHQA_3213_MONOMER | -
Chorismate pyruvatemutase | chorismate(2-) <=> prephenate | intracellular | 5.4.99.5 | MetaCyc_GHQA_1600_MONOMER or MetaCyc_GHQA_2550_MONOMER | -
L-Phenylalanine:oxygen oxidoreductase (deaminating) | H2O + dioxygen + L-phenylalanine <=> NH4(+) + keto-phenylpyruvate + hydrogen peroxide | intracellular | 1.4.3.2 | Plav_1583 or Plav_2300 | -
L-Tyrosine:oxygen oxidoreductase (deaminating) | H(+) + H2O + dioxygen + L-tyrosine zwitterion <=> H(+) + NH4(+) + 3-(4-hydroxyphenyl)pyruvate + hydrogen peroxide | intracellular | 1.4.3.2 | Plav_1583 or Plav_2300 | -
L-tyrosine:pyruvate aminotransferase | pyruvate + L-tyrosine zwitterion <=> 3-(4-hydroxyphenyl)pyruvate + L-alanine zwitterion | intracellular | 2.6.1.58 | Plav_1583 or Plav_2300 | -
L-phenylalanine:pyruvate aminotransferase | pyruvate + L-phenylalanine <=> keto-phenylpyruvate + L-alanine zwitterion | intracellular | 2.6.1.58 | Plav_1583 or Plav_2300 | -
L-Phenylalanine:2-oxoglutarate aminotransferase | 2-oxoglutarate + L-phenylalanine <=> keto-phenylpyruvate + L-glutamate | intracellular | 2.6.1.1, 2.6.1.24, 2.6.1.42, 2.6.1.5, 2.6.1.57, 2.6.1.58, 2.6.1.60, 2.6.1.7, 2.6.1.9 | Plav_1583 or Plav_2300 or MetaCyc_GHQA_95_MONOMER or MetaCyc_GHQA_2328_MONOMER | -
L-serine hydro-lyase (adding indole; L-tryptophan-forming) | H2O + L-tryptophan zwitterion <=> indole + L-serine | intracellular | 4.2.1.122, 4.2.1.20 | Plav_0143 or Plav_0142 or MetaCyc_GHQA_144_MONOMER or MetaCyc_GHQA_143_MONOMER | -
Phosphoenolpyruvate:D-erythrose-4-phosphate C-(1-carboxyvinyl)transferase (phosphate hydrolysing, 2-carboxy-2-oxoethyl-forming) | H2O + D-erythrose 4-phosphate(2-) + phosphoenolpyruvate <=> 7-phospho-2-dehydro-3-deoxy-D-arabino-heptonate + phosphate | intracellular | 2.5.1.54, 4.1.2.15 | Plav_1096 or MetaCyc_GHQA_1109_MONOMER | -
2-Dehydro-3-deoxy-D-arabino-heptonate 7-phosphate phosphate-lyase (cyclyzing) | (-)-3-dehydroquinate + phosphate <=> 7-phospho-2-dehydro-3-deoxy-D-arabino-heptonate | intracellular | 4.2.3.4, 4.6.1.3 | Plav_1717 or MetaCyc_GHQA_1737_MONOMER | -
N-(5-Phospho-D-ribosyl)anthranilate:pyrophosphate phosphoribosyl-transferase | anthranilate + 5-phosphoribosyl diphosphate <=> diphosphate(3-) + N-(5-phosphonato-beta-D-ribosyl)anthranilate | intracellular | 2.4.2.18 | Plav_3172 or MetaCyc_GHQA_3216_MONOMER | -
N-(5-Phospho-beta-D-ribosyl)anthranilate ketol-isomerase | N-(5-phosphonato-beta-D-ribosyl)anthranilate <=> 1-(2-carboxylatophenylamino)-1-deoxy-D-ribulose 5-phosphate(3-) | intracellular | 5.3.1.24 | Plav_0144 or MetaCyc_GHQA_145_MONOMER | -
3-Dehydroquinate hydro-lyase | H2O + 3-Dehydroshikimate <=> (-)-3-dehydroquinate | intracellular | 4.2.1.10 | Plav_3290 or MetaCyc_GHQA_3336_MONOMER | -

Subsystem: Phenylalanine, tyrosine and tryptophan biosynthesis